Porphyrin metabolism in an organism or community that the file does not name
Subsystem of Model Exported from COBRA Toolbox (emilpaulitz/PCM), a genome-scale metabolic model of an organism or community that the file does not name. It holds 5 reactions and 10 genes.

1. protoheme,NADPH---hemoprotein reductase:oxygen oxidoreductase (alpha-methene-oxidizing, hydroxylating) (R00311), EC 1.14.14.18
   3 O2, oxygen + 5 H+, proton + 3 [Reduced NADPH---hemoprotein reductase] + Heme -> 3 H2O, water + 3 [Oxidized NADPH---hemoprotein reductase] + Fe2+ + CO + Biliverdin  (chloroplast)
   Genes: At1g58300 or At1g69720 or At2g26670
   KEGG R00311; MetaNetX MNXR106466
   Note: Imported from aragem model, gpr from Uniprot

2. (3Z)-phytochromobilin:ferredoxin oxidoreductase (R03678), EC 1.3.7.4
   4 H+, proton + 2 Reduced ferredoxin + Biliverdin -> 2 Oxidized ferredoxin + (3Z)-Phytochromobilin  (chloroplast)
   Genes: At3g09150
   KEGG R03678; MetaNetX MNXR148295
   Note: Evidence and GPR from Uniprot or BRENDA

3. protoheme,reduced ferredoxin:oxygen oxidoreductase (alpha-methene-oxidizing, hydroxylating) (R11579), EC 1.14.15.20
   3 O2, oxygen + 8 H+, proton + 6 Reduced ferredoxin + Heme -> 3 H2O, water + 6 Oxidized ferredoxin + Fe2+ + CO + Biliverdin  (chloroplast)
   Genes: A0ABD1G529 or A0ABD1G539 or A0ABD1G567
   KEGG R11579; MetaNetX MNXR114871
   Note: Imported from aragem model, gpr from Uniprot

4. pheophorbide-a,ferredoxin:oxygen oxidoreductase (biladiene-forming) (R08921), EC 1.14.15.17
   O2, oxygen + 2 H+, proton + 2 Reduced ferredoxin + Pheophorbide a -> 2 Oxidized ferredoxin + Red chlorophyll catabolite  (chloroplast)
   Genes: At3g44880
   KEGG R08921; MetaNetX MNXR150447
   Note: Imported from aragem model, gpr from Uniprot

5. coproporphyrinogen-III:S-adenosyl-L-methionine oxidoreductase(decarboxylating) (R06895), EC 1.3.98.3
   2 S-Adenosylmethionine + Coproporphyrinogen_III -> 2 CO2, carbon dioxide + 2 L-Methionine + Protoporphyrinogen_IX + 2 5'-Deoxyadenosine  (chloroplast)
   Genes: Potri.015G090400 or Potri.012G092900
   Rhea 15425, 15426; KEGG R06895; MetaNetX MNXR190830
   Note: Evidence and GPR from Uniprot or BRENDA